One subsystem of Bl_obeum_A2162 (cumbof/muODE), a genome-scale metabolic model of an organism or community that the file does not name: 20 reactions and 3 genes.

1. ATP:2'-deoxy-5-hydroxymethylcytidine-5'-diphosphate phosphotransferase, EC 2.7.4.6
   ATP + 2'-Deoxy-5-hydroxymethylcytidine-5'-diphosphate <-> ADP + 2'-Deoxy-5-hydroxymethylcytidine-5'-triphosphate  (cytosol)
   KEGG R00139; MetaNetX MNXR106405

2. ATP:5-hydroxymethyldeoxycytidylate phosphotransferase, EC 2.7.4.12, 2.7.4.13, 2.7.4.9
   ADP + 2'-Deoxy-5-hydroxymethylcytidine-5'-diphosphate <-> H+ + ATP + 5-Hydroxymethyldeoxycytidylate  (cytosol)
   Genes: NZ_DS483516_1_175
   KEGG R00140; MetaNetX MNXR106406

3. ATP:UDP phosphotransferase, EC 2.7.4.6
   ATP + UDP <-> ADP + UTP  (cytosol)
   KEGG R00156; MetaNetX MNXR101935

4. ATP:UMP phosphotransferase, EC 2.7.4.22, 2.7.4.14
   H+ + ATP + UMP <-> ADP + UDP  (cytosol)
   Genes: NZ_DS483518_1_321 or NZ_DS483518_1_331
   KEGG R00158; MetaNetX MNXR105118

5. ATP:GDP phosphotransferase, EC 2.7.4.6
   ATP + GDP <-> ADP + GTP  (cytosol)
   KEGG R00330; MetaNetX MNXR96119

6. ATP:nucleoside-diphosphate phosphotransferase, EC 2.7.4.6
   ATP + NDP <-> ADP + NTP  (cytosol)
   KEGG R00331; MetaNetX MNXR106478

7. ATP:CMP phosphotransferase, EC 2.7.4.22, 2.7.4.14
   H+ + ATP + CMP -> ADP + CDP  (cytosol)
   Genes: NZ_DS483518_1_321 or NZ_DS483518_1_331
   KEGG R00512; MetaNetX MNXR97047

8. ATP:CDP phosphotransferase, EC 2.7.4.6
   ATP + CDP <-> ADP + CTP  (cytosol)
   KEGG R00570; MetaNetX MNXR101936

9. ATP:IDP phosphotransferase, EC 2.7.4.6
   ATP + IDP <-> ADP + ITP  (cytosol)
   KEGG R00722; MetaNetX MNXR101941

10. ATP:dADP phosphotransferase, EC 2.7.4.6
   ATP + dADP <-> ADP + dATP  (cytosol)
   KEGG R01137; MetaNetX MNXR101940

11. ATP:dCMP phosphotransferase, EC 2.7.4.22, 2.7.4.14
   H+ + ATP + dCMP <-> ADP + dCDP  (cytosol)
   Genes: NZ_DS483518_1_321 or NZ_DS483518_1_331
   KEGG R01665; MetaNetX MNXR97053

12. ATP:dCDP phosphotransferase, EC 2.7.4.6
   ATP + dCDP <-> ADP + dCTP  (cytosol)
   KEGG R02326; MetaNetX MNXR101939

13. ATP:(d)GMP phosphotransferase, EC 2.7.4.12, 2.7.4.13, 2.7.4.9
   H+ + ATP + dGMP <-> ADP + dGDP  (cytosol)
   Genes: NZ_DS483516_1_175
   KEGG R02090; MetaNetX MNXR97320

14. ATP:dGDP phosphotransferase, EC 2.7.4.6
   ATP + dGDP <-> ADP + dGTP  (cytosol)
   KEGG R01857; MetaNetX MNXR96118

15. ATP:dTMP phosphotransferase, EC 2.7.4.12, 2.7.4.13, 2.7.4.9
   H+ + ATP + dTMP <-> ADP + dTDP  (cytosol)
   Genes: NZ_DS483516_1_175
   KEGG R02094; MetaNetX MNXR97804

16. ATP:dTDP phosphotransferase, EC 2.7.4.6
   ATP + dTDP <-> ADP + TTP  (cytosol)
   KEGG R02093; MetaNetX MNXR101937

17. ATP:dUMP phosphotransferase, EC 2.7.4.12, 2.7.4.13, 2.7.4.9
   H+ + ATP + dUMP <-> ADP + dUDP  (cytosol)
   Genes: NZ_DS483516_1_175
   KEGG R02098; MetaNetX MNXR105160

18. ATP:dUDP phosphotransferase, EC 2.7.4.6
   ATP + dUDP <-> ADP + dUTP  (cytosol)
   KEGG R02331; MetaNetX MNXR101938

19. ATP:dIDP phosphotransferase, EC 2.7.4.6
   ATP + dIDP <-> ADP + dITP  (cytosol)
   KEGG R03530; MetaNetX MNXR101934

20. ATP:deoxynucleoside-phosphate phosphotransferase, EC 2.7.4.12, 2.7.4.13, 2.7.4.9
   ATP + Deoxynucleoside phosphate <-> ADP + Deoxynucleoside diphosphate  (cytosol)
   Genes: NZ_DS483516_1_175

Subsystem: pyrimidine deoxyribonucleotide phosphorylation